Path2Models BMID000000141445: Reactions with no subsystem (part 6 of 6)
Organism: Rhodobacter sphaeroides (strain ATCC 17029 / ATH 2.4.9)
776 reactions and 569 genes.

648. MNXR63988_i, EC 1.17.4.-
   H2O + dGDP + an oxidized NrdH glutaredoxin-like protein <=> GDP(2-) + a reduced NrdH glutaredoxin-like protein  (intracellular)

649. MNXR63987_i, EC 1.17.4.-
   H2O + dADP + an oxidized NrdH glutaredoxin-like protein <=> ADP + a reduced NrdH glutaredoxin-like protein  (intracellular)

650. MNXR62119_i, EC 1.17.4.-
   CDP + an oxidized NrdH glutaredoxin-like protein <=> H2O + dCDP + a reduced NrdH glutaredoxin-like protein  (intracellular)

651. MNXR63986_i, EC 1.17.4.-
   UDP + a reduced NrdH glutaredoxin-like protein <=> H2O + dUDP + an oxidized NrdH glutaredoxin-like protein  (intracellular)

652. Itaconate:CoA ligase (GDP-forming), EC 6.2.1.4
   H(+) + CoA + itaconate(2-) + GTP <=> itaconyl-CoA(5-) + GDP(2-) + phosphate  (intracellular)
   Genes: MetaCyc_GHC8_2667_MONOMER

653. MNXR55552_i, EC 2.7.6.5
   H(+) + guanosine 3',5'-bis(diphosphate) + AMP <=> ATP + GDP(2-)  (intracellular)
   Genes: MetaCyc_GHC8_312_MONOMER

654. MNXR22346_i, EC 3.1.2.-
   H2O + 3-[(3aS,4S,5R,7aS)-5-hydroxy-7a-methyl-1-oxo-octahydro-1H-inden-4-yl]-3-oxopropanoyl-CoA <=> H(+) + 3-[(3aS,4S,5R,7aS)-5-hydroxy-7a-methyl-1-oxo-octahydro-1H-indene-4-carboxylate + acetyl-CoA(4-)  (intracellular)

655. MNXR20687_i
   acetoacetate + L-3-aminobutanoyl-CoA(3-) <=> acetyl-CoA(4-) + (5S)-5-amino-3-oxohexanoic acid zwitterion  (intracellular)
   Genes: MetaCyc_GHC8_3808_MONOMER

656. MNXR62028_i, EC 2.3.1.9
   CoA + 2-methylacetoacetyl-CoA(4-) <=> acetyl-CoA(4-) + propanoyl-CoA  (intracellular)
   Genes: MetaCyc_GHC8_3224_MONOMER or MetaCyc_GHC8_3989_MONOMER or MetaCyc_GHC8_22_MONOMER or MetaCyc_GHC8_889_MONOMER or MetaCyc_GHC8_2439_MONOMER

657. MNXR62625_i, EC 2.3.1.9
   CoA + β-ketovaleryl-CoA <=> acetyl-CoA(4-) + propanoyl-CoA  (intracellular)
   Genes: MetaCyc_GHC8_3224_MONOMER or MetaCyc_GHC8_3989_MONOMER or MetaCyc_GHC8_22_MONOMER or MetaCyc_GHC8_889_MONOMER or MetaCyc_GHC8_2439_MONOMER

658. R09093
   (6R)-5,10-methylenetetrahydrofolate + H2O <=> formaldehyde + (6S)-5,6,7,8-tetrahydrofolate  (intracellular)

659. MNXR20332_i, EC 5.3.3.8
   a cis-3-enoyl-CoA <=> a trans-2-enoyl-CoA  (intracellular)
   Genes: MetaCyc_GHC8_888_MONOMER

660. MNXR22800_i
   2 a biotinylated [BCCP monomer] <=> a biotinylated [BCCP dimer]  (intracellular)

661. MNXR61891_i, EC 3.2.1.31
   acceptor beta-D-glucuronoside + H2O <=> a primary alcohol + D-glucuronate  (intracellular)

662. MNXR61965_i, EC 5.3.1.12
   keto-D-fructuronate <=> D-glucuronate  (intracellular)
   Genes: MetaCyc_GHC8_2173_MONOMER

663. MNXR63856_i
   sn-glycerol 1-phosphate(2-) + a diacylglycerol prolipoprotein <=> a prolipoprotein + sn-glycerol 3-phosphate(2-)  (intracellular)
   Genes: MetaCyc_GHC8_239_MONOMER

664. MNXR55516_i, EC 1.1.5.3, 1.1.99.5
   Ubiquinone-8 + sn-glycerol 3-phosphate(2-) <=> ubiquinol-8 + glycerone phosphate  (intracellular)
   Genes: MetaCyc_GHC8_1348_MONOMER

665. MNXR21689_i
   fluoroacetaldehyde + glycerone phosphate <=> 5-fluoro-5-deoxy-d-ribulose-1-phosphate  (intracellular)

666. MNXR21688_i, EC 5.3.1.-
   5-fluoro-5-deoxy-D-ribose-1-phosphate <=> 5-fluoro-5-deoxy-d-ribulose-1-phosphate  (intracellular)
   Genes: MetaCyc_GHC8_1070_MONOMER

667. MNXR49865_i, EC 1.1.5.3
   glycerone phosphate + an electron-transfer-related quinol <=> an electron-transfer-related quinone + sn-glycerol 3-phosphate(2-)  (intracellular)
   Genes: MetaCyc_GHC8_1348_MONOMER

668. RXN-13805
   hexadecanedioyl-CoA: C37H60N7O19P3S + sn-glycerol 3-phosphate(2-) <=> CoA + 1-C16:0-DCA-2-LPA: C19H35O9P  (intracellular)
   Genes: MetaCyc_GHC8_1292_MONOMER

669. MNXR22554_i, EC 3.5.3.1
   H(+) + urea + L-canaline <=> L-canavanine + H2O  (intracellular)
   Genes: MetaCyc_GHC8_1310_MONOMER

670. MNXR444_i, EC 4.2.1.3
   H2O + cis-aconitate(3-) <=> D-threo-isocitrate(3-)  (intracellular)
   Genes: MetaCyc_GHC8_463_MONOMER

671. RXN-14047
   citrate <=> D-threo-isocitrate(3-)  (intracellular)
   Genes: MetaCyc_GHC8_463_MONOMER

672. MNXR22956_i, EC 4.2.1.17
   a cis-2-enoyl-CoA + H2O <=> a (3R)-3-hydroxyacyl-CoA  (intracellular)
   Genes: MetaCyc_GHC8_3583_MONOMER or MetaCyc_GHC8_3617_MONOMER or MetaCyc_GHC8_3618_MONOMER or MetaCyc_GHC8_3694_MONOMER or MetaCyc_GHC8_9_MONOMER or MetaCyc_GHC8_1313_MONOMER or MetaCyc_GHC8_1818_MONOMER or MetaCyc_GHC8_2612_MONOMER or MetaCyc_GHC8_1193_MONOMER

673. MNXR37677_i, EC 2.4.2.1
   purine ribonucleoside + arsenate(2-) <=> ribose-1-arsenate + purine nucleobase  (intracellular)
   Genes: MetaCyc_GHC8_899_MONOMER

674. RXN-14029
   a purine 2'-deoxyribonucleoside: + phosphate <=> purine nucleobase + 2-deoxy-alpha-D-ribose 1-phosphate(2-)  (intracellular)
   Genes: MetaCyc_GHC8_899_MONOMER

675. MNXR37237_i, EC 2.4.2.1
   purine ribonucleoside + phosphate <=> alpha-D-ribose 1-phosphate(2-) + purine nucleobase  (intracellular)
   Genes: MetaCyc_GHC8_899_MONOMER

676. MNXR21667_i, EC 2.4.2.1
   5'-chloro-5'-deoxyadenosine + phosphate <=> 5-chloro-5-deoxyribose 1-phosphate + adenine  (intracellular)
   Genes: MetaCyc_GHC8_899_MONOMER

677. MNXR21687_i, EC 2.4.2.1
   5'-deoxy-5'-fluoroadenosine + phosphate <=> 5-fluoro-5-deoxy-D-ribose-1-phosphate + adenine  (intracellular)
   Genes: MetaCyc_GHC8_899_MONOMER

678. MNXR62085_i, EC 2.4.2.29
   H(+) + queuine + a guanine34 in tRNA <=> guanine + queuosine at position 34 of a tRNA  (intracellular)
   Genes: MetaCyc_GHC8_1519_MONOMER

679. MNXR49556_i
   an epoxyqueuosine34 in tRNA <=> queuosine at position 34 of a tRNA  (intracellular)
   Genes: MetaCyc_GHC8_2847_MONOMER

680. citrate hydroxymutase, EC 4.2.1.3
   isocitrate(3-) <=> citrate  (intracellular)
   Genes: Rsph17029_0452

681. 3-isopropylmalate dehydratase, EC 4.2.1.33
   (2S)-2-isopropylmalate(2-) <=> (2R,3S)-3-isopropylmalate(2-)  (intracellular)
   Genes: Rsph17029_2523 or Rsph17029_2521 or MetaCyc_GHC8_2561_MONOMER or MetaCyc_GHC8_2563_MONOMER

682. MNXR2850_i, EC 5.3.1.12
   D-galacturonate <=> D-tagaturonate  (intracellular)
   Genes: MetaCyc_GHC8_2173_MONOMER

683. MNXR24194_i, EC 5.99.1.-
   a DNA segment <=> a DNA segment in reverse orientation  (intracellular)
   Genes: MetaCyc_GHC8_3555_MONOMER or MetaCyc_GHC8_2139_MONOMER

684. MNXR24324_i, EC 3.1.13.1
   AMP + RNase II substrate with no poly-A tail <=> RNase II poly-A substrate mRNA  (intracellular)
   Genes: MetaCyc_GHC8_822_MONOMER or MetaCyc_GHC8_2312_MONOMER or MetaCyc_GHC8_2830_MONOMER

685. MNXR63873_i, EC 2.7.7.-
   single-stranded DNA <=> a short RNA Segment  (intracellular)
   Genes: MetaCyc_GHC8_2083_MONOMER

686. MNXR20373_i, EC 2.7.1.6
   H(+) + alpha-D-galactose 1-phosphate(2-) + ADP <=> ATP + alpha-D-galactose  (intracellular)

687. MNXR8754_i, EC 5.1.3.3, 5.1.3.-
   beta-D-galactose <=> alpha-D-galactose  (intracellular)
   Genes: MetaCyc_GHC8_3298_MONOMER

688. MNXR2316_i, EC 6.3.3.2
   (6R)-5,10-methenyltetrahydrofolate + ADP + phosphate <=> (6S)-5-formyltetrahydrofolate(2-) + ATP  (intracellular)
   Genes: MetaCyc_GHC8_559_MONOMER

689. MNXR56429_i, EC 3.1.3.3
   H(+) + serine zwitterion + phosphate <=> H(+) + O-phosphonatooxyserine(2-) + H2O  (intracellular)
   Genes: MetaCyc_GHC8_18_MONOMER

690. MNXR20621_i, EC 1.11.1.7
   2 H2O + 2 a phenoxyl radical of a phenolic donor <=> a phenolic donor + hydrogen peroxide  (intracellular)
   Genes: MetaCyc_GHC8_3117_MONOMER or MetaCyc_GHC8_3687_MONOMER

691. MNXR20567_i, EC 2.7.1.59
   H(+) + N-acetyl-D-glucosamine 6-phosphate + ADP <=> N-acetyl-beta-D-glucosamine + ATP  (intracellular)
   Genes: MetaCyc_GHC8_74_MONOMER

692. MNXR63890_i, EC 3.2.1.52
   N-acetyl-beta-D-glucosamine + 1,6-anhydro-N-acetyl-beta-muramate <=> N-acetyl-β-D-glucosamine(anhydrous)-N-acetylmuramate + H2O  (intracellular)
   Genes: MetaCyc_GHC8_1611_MONOMER

693. MNXR24228_i, EC 3.5.1.28
   GlcNAc-1,6-anhMurNAc-L-Ala-γ-D-Glu-DAP-D-Ala + H2O <=> N-acetyl-β-D-glucosamine(anhydrous)-N-acetylmuramate + L-alanyl-gamma-D-glutamyl-meso-diaminopimelate-D-alanine  (intracellular)
   Genes: MetaCyc_GHC8_965_MONOMER or MetaCyc_GHC8_1650_MONOMER

694. MNXR24139_i, EC 3.2.2.23
   an AP(apurinic or apyrimidinic) site created by glycosylic bond cleavage <=> a damaged DNA (purine or pyrimidine)  (intracellular)
   Genes: MetaCyc_GHC8_8_MONOMER

695. MNXR62226_i, EC 4.1.2.25
   glycolaldehyde + 2-amino-6-(hydroxymethyl)-7,8-dihydropteridin-4-ol <=> 7,8-dihydromonapterin  (intracellular)
   Genes: MetaCyc_GHC8_521_MONOMER

696. MNXR24434_i, EC 3.1.3.12
   trehalose-trans-methoxy-mono-mycolate + phosphate <=> 6-O-trans-methoxy-mycolyl-trehalose-6-phosphate + H2O  (intracellular)
   Genes: MetaCyc_GHC8_2650_MONOMER

697. MNXR24433_i, EC 3.1.3.12
   trehalose-cis-methoxy-mono-mycolate + phosphate <=> 6-O-cis-methoxy-mycolyl-trehalose-6-phosphate + H2O  (intracellular)
   Genes: MetaCyc_GHC8_2650_MONOMER

698. MNXR10991_i, EC 3.5.2.2
   H(+) + N-carbamoylglycine <=> hydantoin + H2O  (intracellular)
   Genes: MetaCyc_GHC8_3337_MONOMER or MetaCyc_GHC8_3152_MONOMER or MetaCyc_GHC8_1846_MONOMER

699. MNXR21182_i
   4 H2O + 2 a peptidoglycan dimer (mycobacteria) <=> H(+) + a peptidoglycan with D,D cross-links (mycobacteria) + 4 D-alanine zwitterion + ω, mono-trans,octa-cis-decaprenyl diphosphate  (intracellular)
   Genes: MetaCyc_GHC8_2588_MONOMER

700. MNXR21372_i, EC 2.4.1.-
   H(+) + ω, mono-trans,octa-cis-decaprenyl diphosphate + a peptidoglycan dimer (mycobacteria) <=> 2 N-acetylglucosamine--N-acetylmuramyl-(pentapeptide) pyrophosphoryl-decaprenol  (intracellular)
   Genes: MetaCyc_GHC8_2588_MONOMER

701. MNXR62270_i, EC 2.4.1.227
   H(+) + N-acetylglucosamine--N-acetylmuramyl-(pentapeptide) pyrophosphoryl-decaprenol + UDP <=> N-acetylmuramoyl-pentapeptide-diphospho-decaprenol + UDP-N-acetyl-alpha-D-glucosamine(2-)  (intracellular)
   Genes: MetaCyc_GHC8_799_MONOMER

702. MNXR62269_i, EC 2.7.8.-
   UDP-N-acetylmuramoyl-L-alanyl-D-glutamyl-6-carboxy-L-lysyl-D-alanyl-D-alanine + trans,octacis-decaprenyl phosphate <=> N-acetylmuramoyl-pentapeptide-diphospho-decaprenol + UMP(2-)  (intracellular)
   Genes: MetaCyc_GHC8_793_MONOMER

703. MNXR61617_i, EC 2.7.8.6
   UMP(2-) + α-D-galactosyl-diphosphoundecaprenol <=> ditrans,octacis-undecaprenyl phosphate + UDP-alpha-D-galactose  (intracellular)
   Genes: MetaCyc_GHC8_3741_MONOMER or MetaCyc_GHC8_1226_MONOMER

704. MNXR37391_i, EC 2.7.8.13
   ditrans,octacis-undecaprenyl phosphate + UDP-N-acetylmuramoyl-L-alanyl-γ-D-glutamyl-L-lysyl-D-alanine <=> N-acetylmuramoyl-L-alanyl-γ-D-glutamyl-L-lysyl- D-alanyl-diphosphoundecaprenol + UMP(2-)  (intracellular)
   Genes: MetaCyc_GHC8_793_MONOMER

705. MNXR62354_i, EC 2.4.1.227
   H(+) + N-acetylmuramoyl-L-alanyl-D-glutamyl-L-lysyl-D-alanine-diphosphoundecaprenyl-N-acetylglucosamine + UDP <=> N-acetylmuramoyl-L-alanyl-γ-D-glutamyl-L-lysyl- D-alanyl-diphosphoundecaprenol + UDP-N-acetyl-alpha-D-glucosamine(2-)  (intracellular)
   Genes: MetaCyc_GHC8_799_MONOMER

706. MNXR36198_i, EC 2.7.8.13
   UDP-N-acetylmuramoyl-L-alanyl-gamma-D-glutamyl-L-lysyl-D-alanyl-D-alanine(3-) + ditrans,octacis-undecaprenyl phosphate <=> undecaprenyldiphosphonato-N-acetylmuramoyl-L-alanyl-D-gamma-glutamyl-L-lysyl-D-alanyl-D-alanine + UMP(2-)  (intracellular)
   Genes: MetaCyc_GHC8_793_MONOMER

707. MNXR21181_i
   4 H2O + 2 a peptidoglycan dimer (mycobacteria) <=> H(+) + a peptidoglycan with L,D cross-links (mycobacteria) + 4 D-alanine zwitterion + ω, mono-trans,octa-cis-decaprenyl diphosphate  (intracellular)

708. MNXR62358_i, EC 3.4.16.4
   H(+) + a peptidoglycan with D,D cross-link (E. faecium) + 4 D-alanine zwitterion + Undecaprenyl diphosphate <=> 2 a peptidoglycan dimer (E. faeciums) + 3 H2O  (intracellular)
   Genes: MetaCyc_GHC8_2235_MONOMER or MetaCyc_GHC8_2380_MONOMER

709. MNXR62357_i, EC 2.4.1.129
   H(+) + a peptidoglycan dimer (E. faeciums) + Undecaprenyl diphosphate <=> 2 N-acetylmuramoyl-L-alanyl-D-isoglutaminyl-N-(β-D-asparaginyl)-L-lysyl-D-alanyl-D-alanine-diphosphoundecaprenyl-N-acetylglucosamine  (intracellular)
   Genes: MetaCyc_GHC8_23_MONOMER or MetaCyc_GHC8_790_MONOMER or MetaCyc_GHC8_1019_MONOMER or MetaCyc_GHC8_1649_MONOMER or MetaCyc_GHC8_2588_MONOMER

710. MNXR62348_i, EC 3.4.16.4
   a peptidoglycan dimer (meso-diaminopimelate containing) + 2 H2O <=> a peptidoglycan with D,D cross-links (meso-diaminopimelate containing) + 2 D-alanine zwitterion + Undecaprenyl diphosphate  (intracellular)
   Genes: MetaCyc_GHC8_2235_MONOMER or MetaCyc_GHC8_2380_MONOMER

711. MNXR62278_i, EC 3.4.16.4
   H(+) + a peptidoglycan with D,D cross-link (S. aureus) + 4 D-alanine zwitterion + Undecaprenyl diphosphate <=> 2 a peptidoglycan dimer (S. aureus) + 3 H2O  (intracellular)
   Genes: MetaCyc_GHC8_2235_MONOMER or MetaCyc_GHC8_2380_MONOMER

712. MNXR62347_i, EC 2.4.1.129
   H(+) + a peptidoglycan dimer (S. aureus) + Undecaprenyl diphosphate <=> 2 undecaprenyldiphospho-N-acetyl-(N-acetylglucosaminyl)muramoyl-L-alanyl-D-isoglutaminyl-(glycyl)5-L-lysyl-D-alanyl-D-alanine  (intracellular)
   Genes: MetaCyc_GHC8_23_MONOMER or MetaCyc_GHC8_790_MONOMER or MetaCyc_GHC8_1019_MONOMER or MetaCyc_GHC8_1649_MONOMER or MetaCyc_GHC8_2588_MONOMER

713. MNXR19851_i, EC 3.4.16.4
   D-alanine zwitterion + a N-acetylglucosamine--N-acetylmuramyl-(tetrapeptide) pyrophosphoryl-undecaprenol <=> a lipid II + H2O  (intracellular)
   Genes: MetaCyc_GHC8_2235_MONOMER or MetaCyc_GHC8_2380_MONOMER

714. MNXR61525_i, EC 2.4.1.129
   undecaprenyldiphosphonato-N-acetyl-(N-acetylglucosaminyl)muramoyl-L-alanyl-gamma-D-glutamyl-L-lysyl-D-alanyl-D-alanine + peptidoglycan <=> peptidoglycan + Undecaprenyl diphosphate  (intracellular)
   Genes: MetaCyc_GHC8_23_MONOMER or MetaCyc_GHC8_790_MONOMER or MetaCyc_GHC8_1019_MONOMER or MetaCyc_GHC8_1649_MONOMER or MetaCyc_GHC8_2588_MONOMER

715. MNXR63920_i, EC 2.4.1.129
   H(+) + a peptidoglycan dimer (meso-diaminopimelate containing) + Undecaprenyl diphosphate <=> 2 N-acetylmuramoyl-L-alanyl-D-glutamyl-meso-2,6-diaminopimelyl-D-alanyl-D-alanine-diphosphoundecaprenyl-N-acetylglucosamine  (intracellular)
   Genes: MetaCyc_GHC8_2849_MONOMER or MetaCyc_GHC8_23_MONOMER or MetaCyc_GHC8_790_MONOMER or MetaCyc_GHC8_1019_MONOMER or MetaCyc_GHC8_1649_MONOMER or MetaCyc_GHC8_2588_MONOMER

716. MNXR62355_i, EC 2.4.1.129
   H(+) + a peptidoglycan dimer (tetrapeptide) + Undecaprenyl diphosphate <=> 2 N-acetylmuramoyl-L-alanyl-D-isoglutaminyl-N-(β-D-asparaginyl)-L-lysyl-D-alanine-diphosphoundecaprenyl-N-acetylglucosamine  (intracellular)
   Genes: MetaCyc_GHC8_23_MONOMER or MetaCyc_GHC8_790_MONOMER or MetaCyc_GHC8_1019_MONOMER or MetaCyc_GHC8_1649_MONOMER or MetaCyc_GHC8_2588_MONOMER

717. MNXR24436_i, EC 3.1.3.12
   trehalose-trans-keto-mono-mycolate + phosphate <=> 6-O-trans-keto-mycolyl-trehalose-6-phosphate + H2O  (intracellular)
   Genes: MetaCyc_GHC8_2650_MONOMER

718. MNXR24432_i, EC 3.1.3.12
   alpha,alpha'-trehalose 6-mycolate + phosphate <=> 6-O-mycolyl-trehalose-6-phosphate + H2O  (intracellular)
   Genes: MetaCyc_GHC8_2650_MONOMER

719. MNXR24435_i, EC 3.1.3.12
   trehalose-cis-keto-mono-mycolate + phosphate <=> 6-O-cis-keto-mycolyl-trehalose-6-phosphate + H2O  (intracellular)
   Genes: MetaCyc_GHC8_2650_MONOMER

720. MNXR20037_i, EC 5.3.3.14
   a cis-Δ3-decenoyl-[acp] <=> a trans-Δ2-decenoyl-[acp]  (intracellular)

721. MNXR49336_i, EC 5.2.1.8
   peptidylproline (ω = 180) <=> peptidylproline (ω = 0)  (intracellular)
   Genes: MetaCyc_GHC8_1173_MONOMER or MetaCyc_GHC8_1571_MONOMER

722. MNXR20666_i, EC 3.1.3.48
   H2O + a protein-L-tyrosine phosphate <=> a [protein]-L-tyrosine + phosphate  (intracellular)
   Genes: MetaCyc_GHC8_2318_MONOMER or MetaCyc_GHC8_4120_MONOMER

723. MNXR19561_i, EC 2.7.10.1, 2.7.10.2
   H(+) + ADP + a protein-L-tyrosine phosphate <=> ATP + a [protein]-L-tyrosine  (intracellular)
   Genes: MetaCyc_GHC8_3753_MONOMER or MetaCyc_GHC8_1240_MONOMER

724. MNXR61929_i, EC 4.1.99.3
   cyclobutadipyrimidine <=> DNA-Adjacent-Pyrimidines  (intracellular)
   Genes: MetaCyc_GHC8_833_MONOMER

725. MNXR63918_i, EC 3.1.2.-
   H2O + 3-trans,5-cis-tetradecadienoyl-CoA <=> H(+) + CoA + 3-trans,5-cis-tetradecadienoate  (intracellular)

726. MNXR63919_i
   3-trans,5-cis-tetradecadienoyl-CoA <=> 2-trans,5-cis-tetradecadienoyl-CoA  (intracellular)

727. MNXR24269_i
   H2O + 2-trans,5-cis-tetradecadienoyl-CoA <=> 3-hydroxy-5-cis-tetradecenoyl-CoA  (intracellular)
   Genes: MetaCyc_GHC8_3583_MONOMER or MetaCyc_GHC8_3617_MONOMER or MetaCyc_GHC8_3618_MONOMER or MetaCyc_GHC8_3694_MONOMER or MetaCyc_GHC8_9_MONOMER or MetaCyc_GHC8_1313_MONOMER or MetaCyc_GHC8_1818_MONOMER or MetaCyc_GHC8_2612_MONOMER

728. MNXR20822_i, EC 2.3.1.-
   a (R)-3-hydroxycerotoyl-[acp] <=> a trans-hexacos-2-enoyl-[acp] + H2O  (intracellular)

729. MNXR63447_i, EC 2.1.1.250
   H(+) + trimethylamine + a [Co(I) trimethylamine-specific corrinoid protein] <=> a [methyl-Co(III) trimethylamine-specific corrinoid protein] + dimethylaminium  (intracellular)
   Genes: MetaCyc_GHC8_1508_MONOMER

730. MNXR9339_i, EC 3.1.3.73
   H2O + adenosylcobalamin 5'-phosphate <=> adenosylcobalamin + phosphate  (intracellular)

731. RXN-14006
   S-methyl-5-thio-D-ribulose 1-phosphate(2-) <=> 1-methylthio-xylulose 5-phosphate: C6H11O7PS  (intracellular)

732. AMINOPARATHION-PHOSPHATASE-RXN
   amino-parathion: C10H16NO3PS + H2O <=> H(+) + diethylthiophosphate + 4-aminophenol  (intracellular)
   Genes: MetaCyc_GHC8_3472_MONOMER

733. MNXR20312_i
   a protein with oxidized disulfide bonds <=> a protein with reduced sulfide groups  (intracellular)
   Genes: MetaCyc_GHC8_580_MONOMER or MetaCyc_GHC8_1463_MONOMER

734. MNXR22022_i, EC 3.1.1.1
   H2O + benzyl-6-hydroxy-2-cyclohexene-on-oyl <=> H(+) + benzyl alcohol + 6-hydroxy-2-cyclohexen-one-carboxylate  (intracellular)
   Genes: MetaCyc_GHC8_3848_MONOMER or MetaCyc_GHC8_1407_MONOMER or MetaCyc_GHC8_2550_MONOMER

735. MNXR22021_i, EC 3.1.1.1
   H2O + salicyl-6-hydroxy-2-cyclohexene-on-oyl <=> H(+) + salicyl alcohol + 6-hydroxy-2-cyclohexen-one-carboxylate  (intracellular)
   Genes: MetaCyc_GHC8_3848_MONOMER or MetaCyc_GHC8_1407_MONOMER or MetaCyc_GHC8_2550_MONOMER

736. R03979, EC 3.1.8.1
   H2O + aryl dialkyl phosphate <=> phenol + dialkyl phosphate  (intracellular)
   Genes: MetaCyc_GHC8_3472_MONOMER

737. aryl-sulfate sulfohydrolase, EC 3.1.6.1
   H(+) + phenol + sulfate <=> aryl sulfate + H2O  (intracellular)
   Genes: MetaCyc_GHC8_3879_MONOMER or MetaCyc_GHC8_2281_MONOMER

738. MNXR19906_i, EC 3.4.21.88
   cleaved repressor LexA <=> repressor LexA  (intracellular)
   Genes: MetaCyc_GHC8_721_MONOMER

739. MNXR23433_i, EC 3.1.8.1
   H2O + parathion-methyl <=> 2 H(+) + dimethylthiophosphate + 4-nitrophenolate  (intracellular)
   Genes: MetaCyc_GHC8_3472_MONOMER

740. MNXR22237_i, EC 3.1.1.1
   H2O + an all-trans-retinyl ester <=> oleate + all-trans-retinol  (intracellular)
   Genes: MetaCyc_GHC8_3848_MONOMER or MetaCyc_GHC8_1407_MONOMER or MetaCyc_GHC8_2550_MONOMER

741. MNXR20475_i, EC 2.7.1.95
   H(+) + a kanamycin-3-phosphate + ADP <=> kanamycins + ATP  (intracellular)
   Genes: MetaCyc_GHC8_111_MONOMER or MetaCyc_GHC8_182_MONOMER

742. MNXR62032_i, EC 5.1.99.1
   (S)-methylmalonyl-CoA <=> (R)-methylmalonyl-CoA  (intracellular)
   Genes: MetaCyc_GHC8_2508_MONOMER

743. MNXR62415_i, EC 3.2.1.52
   H2O + an N-acetyl-D-galactosalaminyl-[glycoprotein] <=> Polysaccharide + N-acetyl-beta-D-galactosamine  (intracellular)
   Genes: MetaCyc_GHC8_1611_MONOMER

744. MNXR62645_i, EC 3.2.1.52
   H2O + beta-D-GlcpNAc-(1->4)-beta-D-GlcpNAc-(1->4)-beta-D-GlcpNAc <=> N-acetyl-D-glucosamine + N,N'-diacetylchitobiose  (intracellular)
   Genes: MetaCyc_GHC8_1611_MONOMER

745. MNXR24544_i, EC 2.3.1.-
   a (R)-3-hydroxylignoceroyl-[acp] <=> a trans-tetracos-2-enoyl-[acp] + H2O  (intracellular)

746. MNXR24494_i, EC 2.3.1.-
   a (R)-3-hydroxyarachidoyl-[acp] <=> a trans-eicos-2-enoyl-[acp] + H2O  (intracellular)

747. MNXR62606_i, EC 3.1.1.29
   H2O + Asn-tRNA(Asn) <=> 2 H(+) + L-asparagine zwitterion + tRNA(Asn)  (intracellular)
   Genes: MetaCyc_GHC8_2522_MONOMER

748. MNXR63002_i
   2-Hydroxy-2,4-pentadienoate <=> (3Z)-2-oxopent-3-enoate  (intracellular)

749. MNXR23213_i, EC 5.2.1.-
   trans-caffeate <=> cis-caffeate  (intracellular)

750. MNXR20571_i, EC 5.1.3.8
   an N-acyl-D-mannosamine <=> an N-acyl-D-glucosamine  (intracellular)
   Genes: MetaCyc_GHC8_2980_MONOMER

751. MNXR61838_i, EC 5.99.1.3
   ATP + double-stranded DNA <=> a negatively supercoiled DNA + ADP + phosphate  (intracellular)
   Genes: MetaCyc_GHC8_1308_MONOMER or MetaCyc_GHC8_15_MONOMER or MetaCyc_GHC8_2467_MONOMER

752. MNXR20040_i, EC 5.99.1.2
   a negatively supercoiled DNA <=> a relaxed DNA  (intracellular)
   Genes: MetaCyc_GHC8_338_MONOMER or MetaCyc_GHC8_2646_MONOMER or MetaCyc_GHC8_867_MONOMER

753. MNXR63871_i
   ADP + single-stranded DNA + phosphate <=> a supercoiled duplex DNA + ATP  (intracellular)
   Genes: MetaCyc_GHC8_27_MONOMER or MetaCyc_GHC8_184_MONOMER or MetaCyc_GHC8_592_MONOMER or MetaCyc_GHC8_782_MONOMER or MetaCyc_GHC8_1302_MONOMER

754. MNXR22400_i
   cyclic- 3,4-O-oxalyl-L-threonate <=> cyclic-2,3-O-oxalyl-L-threonate  (intracellular)

755. MNXR22398_i
   2,3-diketogulonate <=> 2-carboxy-L-xylonolactone  (intracellular)

756. MNXR22399_i
   H2O + 2-carboxy-L-xylonolactone <=> H(+) + 2-carboxy-L-threo-pentonate  (intracellular)

757. MNXR5372_i, EC 2.7.1.17
   H(+) + D-xylulose 5-phosphate(2-) + ADP <=> ATP + D-xylulose  (intracellular)
   Genes: MetaCyc_GHC8_2883_MONOMER

758. MNXR32942_i, EC 5.3.1.5
   aldehydo-D-xylose <=> D-xylulose  (intracellular)
   Genes: MetaCyc_GHC8_2882_MONOMER

759. MNXR24216_i, EC 3.2.2.20
   3-methyladenine + a DNA containing a purinic site <=> a DNA with alkylated adenine + H2O  (intracellular)
   Genes: MetaCyc_GHC8_2438_MONOMER

760. Adenosine 3',5'-bisphosphate 3'-phosphohydrolase, EC 3.1.3.7
   H2O + adenosine 3',5'-bisphosphate <=> AMP + phosphate  (intracellular)
   Genes: MetaCyc_GHC8_2866_MONOMER

761. ATP:1,6-anhydro-N-acetylmuramate 6-phosphotransferase, EC 2.7.1.170
   H2O + 1,6-anhydro-N-acetyl-beta-muramate + ATP <=> H(+) + N-acetyl-beta-muramate 6-phosphate + ADP  (intracellular)
   Genes: MetaCyc_GHC8_1176_MONOMER

762. MNXR62109_i, EC 3.7.1.-
   H(+) + 5-dehydro-2-deoxy-D-gluconate <=> H(+) + 3D-3,5/4-trihydroxycyclohexane-1,2-dione + H2O  (intracellular)

763. MNXR56795_i, EC 4.2.1.44
   H(+) + 3D-3,5/4-trihydroxycyclohexane-1,2-dione + H2O <=> 2D-2,3,5/4,6-pentahydroxycyclohexanone  (intracellular)
   Genes: MetaCyc_GHC8_4085_MONOMER

764. MNXR11325_i, EC 2.7.8.26
   H(+) + GMP(3-) + adenosylcobalamin 5'-phosphate <=> adenosylcobinamide-GDP + alpha-ribazole 5'-phosphate(2-)  (intracellular)
   Genes: MetaCyc_GHC8_1110_MONOMER

765. MNXR24190_i, EC 6.5.1.-
   a 3' half-tRNA molecule with a hydroxyl on its 5' end <=> a ligated tRNA  (intracellular)
   Genes: MetaCyc_GHC8_1075_MONOMER

766. MNXR20028_i, EC 4.2.99.18
   a 3'-terminal unsaturated sugar + a 5'-phosphopolynucleotide <=> a DNA containing abasic site  (intracellular)
   Genes: MetaCyc_GHC8_2734_MONOMER

767. MNXR61609_i, EC 2.7.1.156
   H(+) + a purine diphosphate + adenosylcobinamide phosphate(1-) <=> a purine triphosphate + adenosylcobinamide  (intracellular)
   Genes: MetaCyc_GHC8_2289_MONOMER

768. beta-Lactamhydrolase, EC 3.5.2.6
   beta-lactam + H2O <=> a substituted β-amino acid  (intracellular)
   Genes: MetaCyc_GHC8_927_MONOMER

769. MNXR48354_i, EC 5.4.99.12
   a tRNA pseudouridine38-40 <=> a tRNA uridine38-40  (intracellular)
   Genes: MetaCyc_GHC8_402_MONOMER or MetaCyc_GHC8_2258_MONOMER

770. MNXR19655_i, EC 3.1.22.4
   DNA combined with exogenous DNA to form a recombinational junction <=> resolution of recombinational junction formation of two intact strands  (intracellular)
   Genes: MetaCyc_GHC8_2239_MONOMER or MetaCyc_GHC8_2242_MONOMER

771. MNXR62102_i, EC 2.5.1.17
   ATP + cob(I)yrinate a,c-diamide <=> adenosylcob(III)yrinate a,c-diamide + triphosphate(4-)  (intracellular)
   Genes: MetaCyc_GHC8_3721_MONOMER or MetaCyc_GHC8_334_MONOMER or MetaCyc_GHC8_1487_MONOMER

772. D-arabinose-5-phosphate aldose-ketose-isomerase, EC 5.3.1.13
   D-arabinose 5-phosphate <=> D-ribulose 5-phosphate(2-)  (intracellular)
   Genes: MetaCyc_GHC8_2858_MONOMER

773. BIOMASS_REACTION
   glycine + L-tyrosine zwitterion + L-aspartate(1-) + L-lysinium(1+) + L-threonine zwitterion + L-isoleucine zwitterion + L-leucine zwitterion + L-valine zwitterion + L-argininium(1+) + L-asparagine zwitterion + glutamate(1-) + L-glutamine zwitterion + L-proline + L-histidine zwitterion + L-alanine zwitterion + L-serine + L-cysteine zwitterion + L-methionine zwitterion + L-phenylalanine + L-tryptophan zwitterion + AMP + GMP(3-) + CMP + UMP(2-) + dAMP + dGMP(2-) + dCMP(2-) + dTMP + glycogen + ATP => ADP + phosphate + biomass  (biomass)

774. MNXR19827_i, EC 3.4.11.-, 3.4.11.2, 3.4.21.-
   polypeptide <=> 2 polypeptide  (intracellular)
   Genes: MetaCyc_GHC8_706_MONOMER

775. MNXR63593_i, EC 1.11.1.7
   hydrogen peroxide + 2 Betanidin <=> betanidin quinone + 2 H2O + Betanidin  (intracellular)
   Genes: MetaCyc_GHC8_3117_MONOMER or MetaCyc_GHC8_3687_MONOMER

776. MNXR20651_i, EC 2.7.4.1
   ATP + long chain polyphosphate <=> long chain polyphosphate + ADP  (intracellular)
   Genes: MetaCyc_GHC8_2476_MONOMER